# Metabolic pathways - Kwoniella shandongensis (part 2 of 6)
KEGG pathway ksn01100
Organism: Kwoniella shandongensis (Eukaryotes > Fungi > Basidiomycetes > Tremellomycetes)
Derived from the reference map by orthology, which does not show that the pathway is active here.
Only part of this genome's gene assignments is listed here.

## Acylglycerol degradation (module M00098, complete in this genome)
(2) 1,2-Diacyl-sn-glycerol <=> 1-Acylglycerol. 1,2-Diacyl-sn-glycerol + H2O <=> 1-Acylglycerol + Fatty acid (R02687, EC 3.1.1.3). Catalysed by triacylglycerol lipase: CI109_101105, CI109_104663; lipase ATG15: CI109_101007.
(3) 1-Acylglycerol <=> Glycerol. 1-Acylglycerol + H2O <=> Glycerol + Fatty acid (R01351, EC 3.1.1.23). Catalysed by acylglycerol lipase: CI109_101698 (43586480).

## UDP-Glc biosynthesis, Glc => UDP-Glc (module M00549, complete in this genome)
(1) alpha-D-Glucose <=> alpha-D-Glucose 6-phosphate. Reaction R01786 (CI109_100397, CI109_101268), as in step 1 of module M00001.
(2) alpha-D-Glucose 6-phosphate <=> D-Glucose 1-phosphate. D-Glucose 1-phosphate <=> alpha-D-Glucose 6-phosphate (R00959, EC 5.4.2.2). Catalysed by phosphoglucomutase: CI109_103226 (43585717).
(3) D-Glucose 1-phosphate <=> UDP-glucose. UTP + D-Glucose 1-phosphate <=> Diphosphate + UDP-glucose (R00289, EC 2.7.7.9). Catalysed by UTP--glucose-1-phosphate uridylyltransferase: CI109_102359 (43588621).

## Phosphatidylcholine (PC) biosynthesis, PE => PC (module M00091, complete in this genome)
(1) Phosphatidylethanolamine <=> Phosphatidyl-N-methylethanolamine. S-Adenosyl-L-methionine + Phosphatidylethanolamine <=> S-Adenosyl-L-homocysteine + Phosphatidyl-N-methylethanolamine (R02056, EC 2.1.1.17). Catalysed by phosphatidylethanolamine/phosphatidyl-N-methylethanolamine N-methyltransferase: CI109_102751 (43590223); phosphatidylethanolamine N-methyltransferase: CI109_104363 (43589537).
(2) Phosphatidyl-N-methylethanolamine <=> Phosphatidyl-N-dimethylethanolamine. S-Adenosyl-L-methionine + Phosphatidyl-N-methylethanolamine <=> S-Adenosyl-L-homocysteine + Phosphatidyl-N-dimethylethanolamine (R03424, EC 2.1.1.71). Catalysed by phosphatidylethanolamine/phosphatidyl-N-methylethanolamine N-methyltransferase: CI109_102751.
(3) Phosphatidyl-N-dimethylethanolamine <=> Phosphatidylcholine. S-Adenosyl-L-methionine + Phosphatidyl-N-dimethylethanolamine <=> S-Adenosyl-L-homocysteine + Phosphatidylcholine (R01320, EC 2.1.1.71). Catalysed by phosphatidylethanolamine/phosphatidyl-N-methylethanolamine N-methyltransferase: CI109_102751.

## Arginine biosynthesis, ornithine => arginine (module M00844, complete in this genome)
(1) Carbamoyl phosphate + L-Ornithine <=> L-Citrulline. Carbamoyl phosphate + L-Ornithine <=> Orthophosphate + L-Citrulline (R01398, EC 2.1.3.3). Catalysed by ornithine carbamoyltransferase: CI109_102458 (43588521).
(2) L-Citrulline + L-Aspartate <=> N-(L-Arginino)succinate. ATP + L-Citrulline + L-Aspartate <=> AMP + Diphosphate + N-(L-Arginino)succinate (R01954, EC 6.3.4.5). Catalysed by argininosuccinate synthase: CI109_106594 (43588077).
(3) N-(L-Arginino)succinate <=> L-Arginine + Fumarate. N-(L-Arginino)succinate <=> Fumarate + L-Arginine (R01086, EC 4.3.2.1). Catalysed by argininosuccinate lyase: CI109_102469 (43588510).

## GDP-Man biosynthesis, Man => GDP-Man (module M01015, complete in this genome)
(1) D-Mannose <=> D-Mannose 6-phosphate. ATP + D-Mannose <=> ADP + D-Mannose 6-phosphate (R01326, EC 2.7.1.1). Catalysed by hexokinase: CI109_100397, CI109_101268.
(2) D-Mannose 6-phosphate <=> D-Mannose 1-phosphate (R01818, EC 5.4.2.8). Catalysed by phosphomannomutase: CI109_100781 (43590337).
(3) D-Mannose 1-phosphate <=> GDP-mannose. GTP + D-Mannose 1-phosphate <=> Diphosphate + GDP-mannose (R00885, EC 2.7.7.13). Catalysed by mannose-1-phosphate guanylyltransferase: CI109_103597 (43586012), CI109_105240 (43587384).

## Polyamine biosynthesis, arginine => ornithine => putrescine (module M00134, complete in this genome)
(1) L-Arginine <=> L-Ornithine. L-Arginine + H2O <=> L-Ornithine + Urea (R00551, EC 3.5.3.1). Catalysed by arginase: CI109_103759 (43585845).
(2) L-Ornithine <=> Putrescine. L-Ornithine <=> Putrescine + CO2 (R00670, EC 4.1.1.17). Catalysed by ornithine decarboxylase: CI109_102383 (43588595).

## Sphingosine degradation (module M00100, complete in this genome)
(1) Sphingosine <=> Sphingosine 1-phosphate. Sphingosine + ATP <=> Sphingosine 1-phosphate + ADP (R01926, EC 2.7.1.91). Catalysed by sphingosine kinase: CI109_102914 (43585403).
(2) Sphingosine 1-phosphate <=> Ethanolamine phosphate. Sphingosine 1-phosphate <=> Ethanolamine phosphate + Hexadecenal (R06516, EC 4.1.2.27). Catalysed by sphinganine-1-phosphate aldolase: CI109_100774 (43590344).

## Glycogen degradation, glycogen => glucose-6P (module M00855, complete in this genome)
(1) Starch <=> D-Glucose 1-phosphate. Starch + Orthophosphate <=> Amylose + D-Glucose 1-phosphate (R02111, EC 2.4.1.1). Catalysed by glycogen phosphorylase: CI109_105552 (43587569); glycogen debranching enzyme: CI109_106233 (43589135).
(2) D-Glucose 1-phosphate <=> D-Glucose 6-phosphate (R08639, EC 5.4.2.2). Catalysed by phosphoglucomutase: CI109_103226.

## UDP-Galf biosynthesis, UDP-Glc => UDP-Galf (module M01004, complete in this genome)
(1) UDP-glucose <=> UDP-alpha-D-galactose (R00291, EC 5.1.3.2). Catalysed by UDP-glucose 4-epimerase: CI109_105026 (43589673).
(2) UDP-alpha-D-galactose <=> UDP-alpha-D-galactofuranose (R00505, EC 5.4.99.9). Catalysed by UDP-galactopyranose mutase: CI109_103851 (43585754).

## Ergocalciferol biosynthesis, FPP => ergosterol/ergocalciferol (module M00102, partly present)
(1) trans,trans-Farnesyl diphosphate <=> Presqualene diphosphate. 2 trans,trans-Farnesyl diphosphate <=> Diphosphate + Presqualene diphosphate (R00702, EC 2.5.1.21). Catalysed by farnesyl-diphosphate farnesyltransferase: CI109_102525 (43591151).
(2) Presqualene diphosphate <=> Squalene. Presqualene diphosphate + NADPH + H+ <=> Diphosphate + Squalene + NADP+ (R02872, EC 2.5.1.21). Catalysed by farnesyl-diphosphate farnesyltransferase: CI109_102525.
(3) Squalene <=> (S)-2,3-Epoxysqualene. Reaction R02874.
(4) (S)-2,3-Epoxysqualene <=> Lanosterol (R03199, EC 5.4.99.7). Catalysed by lanosterol synthase: CI109_102876 (43585367).
(5) Lanosterol <=> 4,4-Dimethyl-5alpha-cholesta-8,14,24-trien-3beta-ol. Lanosterol + 3 [Reduced NADPH---hemoprotein reductase] + 3 Oxygen <=> 4,4-Dimethyl-5alpha-cholesta-8,14,24-trien-3beta-ol + Formate + 3 [Oxidized NADPH---hemoprotein reductase] + 4 H2O (R05640, EC 1.14.14.154). Catalysed by sterol 14alpha-demethylase: CI109_101940 (43590693).
(6) 4,4-Dimethyl-5alpha-cholesta-8,14,24-trien-3beta-ol <=> 14-Demethyllanosterol. 14-Demethyllanosterol + NADP+ <=> 4,4-Dimethyl-5alpha-cholesta-8,14,24-trien-3beta-ol + NADPH + H+ (R05639, EC 1.3.1.70). Catalysed by Delta14-sterol reductase: CI109_101908 (43592071).
(7) 14-Demethyllanosterol <=> 4alpha-Methylzymosterol-4-carboxylate. 14-Demethyllanosterol + 6 Ferrocytochrome b5 + 3 Oxygen + 6 H+ <=> 4alpha-Methylzymosterol-4-carboxylate + 6 Ferricytochrome b5 + 4 H2O (R07509, EC 1.14.18.9). Catalysed by methylsterol monooxygenase: CI109_102286 (43588858).
(8) 4alpha-Methylzymosterol-4-carboxylate <=> 3-Keto-4-methylzymosterol. 4alpha-Methylzymosterol-4-carboxylate + NADP+ <=> 3-Keto-4-methylzymosterol + NADPH + H+ + CO2 (R07494, EC 1.1.1.170). Catalysed by sterol-4alpha-carboxylate 3-dehydrogenase (decarboxylating): CI109_105953 (43589297).
(9) 3-Keto-4-methylzymosterol <=> 4alpha-Methylzymosterol. Reaction R07495.
(10) 4alpha-Methylzymosterol <=> 4alpha-Carboxy-5alpha-cholesta-8,24-dien-3beta-ol. 4alpha-Methylzymosterol + 6 Ferrocytochrome b5 + 3 Oxygen + 6 H+ <=> 4alpha-Carboxy-5alpha-cholesta-8,24-dien-3beta-ol + 6 Ferricytochrome b5 + 4 H2O (R12403, EC 1.14.18.9). Catalysed by methylsterol monooxygenase: CI109_102286.
(11) 4alpha-Carboxy-5alpha-cholesta-8,24-dien-3beta-ol <=> Zymosterone. 4alpha-Carboxy-5alpha-cholesta-8,24-dien-3beta-ol + NADP+ <=> Zymosterone + NADPH + H+ + CO2 (R12404, EC 1.1.1.170). Catalysed by sterol-4alpha-carboxylate 3-dehydrogenase (decarboxylating): CI109_105953.
(12) Zymosterone <=> Zymosterol. Reaction R12405.
(13) Zymosterol <=> Fecosterol. S-Adenosyl-L-methionine + Zymosterol <=> S-Adenosyl-L-homocysteine + Fecosterol (R04427, EC 2.1.1.41). Catalysed by sterol 24-C-methyltransferase: CI109_100343 (43587111).
(14) Fecosterol <=> Episterol. Reaction R07497.
(15) Episterol <=> 5-Dehydroepisterol. Episterol + 2 Ferrocytochrome b5 + Oxygen + 2 H+ <=> 5-Dehydroepisterol + 2 Ferricytochrome b5 + 2 H2O (R07491, EC 1.14.19.20). Catalysed by Delta7-sterol 5-desaturase: CI109_107162 (43587745).
(16) 5-Dehydroepisterol <=> Ergosta-5,7,22,24(28)-tetraen-3beta-ol. 5-Dehydroepisterol + NADPH + H+ + Oxygen <=> Ergosta-5,7,22,24(28)-tetraen-3beta-ol + NADP+ + 2 H2O (R07506, EC 1.14.19.41). Catalysed by sterol 22-desaturase: CI109_105572 (43587589).
(17) Ergosta-5,7,22,24(28)-tetraen-3beta-ol <=> Ergosterol. Ergosterol + NADP+ <=> Ergosta-5,7,22,24(28)-tetraen-3beta-ol + NADPH + H+ (R05641, EC 1.3.1.71). Catalysed by Delta24(24(1))-sterol reductase: CI109_102450 (43588529).
(18) Ergosterol <=> Vitamin D2. Ergosterol + hn <=> Vitamin D2 (R03677). Non-enzymatic.

## Pentose phosphate pathway (Pentose phosphate cycle) (module M00004, partly present)
(1) beta-D-Glucose 6-phosphate <=> D-Glucono-1,5-lactone 6-phosphate. Reaction R02736 or R10907.
(2) D-Glucono-1,5-lactone 6-phosphate <=> 6-Phospho-D-gluconate. D-Glucono-1,5-lactone 6-phosphate + H2O <=> 6-Phospho-D-gluconate (R02035, EC 3.1.1.31). Catalysed by 6-phosphogluconolactonase: CI109_102982 (43585471), CI109_103485 (43589909).
(3) 6-Phospho-D-gluconate <=> D-Ribulose 5-phosphate. 6-Phospho-D-gluconate + NADP+ <=> D-Ribulose 5-phosphate + CO2 + NADPH + H+ (R01528, EC 1.1.1.44). Catalysed by 6-phosphogluconate dehydrogenase: CI109_106959 (43586088), CI109_102177 (43588962). Alternatively: 6-Phospho-D-gluconate + NAD+ <=> D-Ribulose 5-phosphate + CO2 + NADH + H+ (R10221, EC 1.1.1.343). Catalysed by 6-phosphogluconate dehydrogenase: CI109_106959, CI109_102177.
(4) D-Ribulose 5-phosphate <=> D-Xylulose 5-phosphate. Reaction R01529 (CI109_105193), as in step 4 of module M00007.
(5) From the product of step 3: D-Ribulose 5-phosphate <=> D-Ribose 5-phosphate. Reaction R01056 (CI109_106457, CI109_105215), as in step 5 of module M00007.
(6) D-Ribose 5-phosphate + D-Xylulose 5-phosphate <=> Sedoheptulose 7-phosphate + D-Glyceraldehyde 3-phosphate. Reaction R01641 (CI109_106608), as in step 3 of module M00007.
(7) Sedoheptulose 7-phosphate + D-Glyceraldehyde 3-phosphate <=> D-Erythrose 4-phosphate + D-Fructose 6-phosphate. Reaction R08575 (CI109_106722, CI109_100604), as in step 2 of module M00007.
(8) D-Erythrose 4-phosphate + D-Xylulose 5-phosphate <=> D-Fructose 6-phosphate + D-Glyceraldehyde 3-phosphate. Reaction R01067 (CI109_106608), as in step 1 of module M00007.
(9) D-Fructose 6-phosphate <=> alpha-D-Glucose 6-phosphate. Reaction R13199 (CI109_100495), as in step 2 of module M00001.
(10) alpha-D-Glucose 6-phosphate <=> beta-D-Glucose 6-phosphate (R02739, EC 5.1.3.15, 5.3.1.9). Catalysed by glucose-6-phosphate 1-epimerase: CI109_106957 (43586090); glucose-6-phosphate isomerase: CI109_100495.

## Valine/isoleucine biosynthesis, pyruvate => valine / 2-oxobutanoate => isoleucine (module M00019, partly present)
(1) Pyruvate <=> (S)-2-Acetolactate. (S)-2-Acetolactate + CO2 <=> 2 Pyruvate (R00226, EC 2.2.1.6). Catalysed by acetolactate synthase I/II/III large subunit: CI109_101823 (43586356); acetolactate synthase I/III small subunit: CI109_103093 (43585585).
(2) (S)-2-Acetolactate <=> 3-Hydroxy-3-methyl-2-oxobutanoic acid (R05071, EC 1.1.1.86). Catalysed by ketol-acid reductoisomerase: CI109_105620 (43587636).
(3) 3-Hydroxy-3-methyl-2-oxobutanoic acid => (R)-2,3-Dihydroxy-3-methylbutanoate. (R)-2,3-Dihydroxy-3-methylbutanoate + NADP+ <=> 3-Hydroxy-3-methyl-2-oxobutanoic acid + NADPH + H+ (R04440, EC 1.1.1.86). Catalysed by ketol-acid reductoisomerase: CI109_105620.
Alternative to steps 2-3: (S)-2-Acetolactate => (R)-2,3-Dihydroxy-3-methylbutanoate. (R)-2,3-Dihydroxy-3-methylbutanoate + NADP+ <=> (S)-2-Acetolactate + NADPH + H+ (R04439, EC 1.1.1.86). Catalysed by ketol-acid reductoisomerase: CI109_105620.
(4) (R)-2,3-Dihydroxy-3-methylbutanoate <=> 3-Methyl-2-oxobutanoic acid. Reaction R04441.
(5) 3-Methyl-2-oxobutanoic acid <=> L-Valine. L-Valine + 2-Oxoglutarate <=> 3-Methyl-2-oxobutanoic acid + L-Glutamate (R01214, EC 2.6.1.42). Catalysed by branched-chain amino acid aminotransferase: CI109_103223 (43585714), CI109_107104 (43587687).
(6) New starting compound: 2-Oxobutanoate <=> (S)-2-Aceto-2-hydroxybutanoate. Pyruvate + 2-Oxobutanoate <=> (S)-2-Aceto-2-hydroxybutanoate + CO2 (R08648, EC 2.2.1.6). Catalysed by acetolactate synthase I/II/III large subunit: CI109_101823; acetolactate synthase I/III small subunit: CI109_103093.
(7) (S)-2-Aceto-2-hydroxybutanoate <=> (R)-3-Hydroxy-3-methyl-2-oxopentanoate (R05069, EC 1.1.1.86). Catalysed by ketol-acid reductoisomerase: CI109_105620.
(8) (R)-3-Hydroxy-3-methyl-2-oxopentanoate => (R)-2,3-Dihydroxy-3-methylpentanoate. (R)-2,3-Dihydroxy-3-methylpentanoate + NADP+ <=> (R)-3-Hydroxy-3-methyl-2-oxopentanoate + NADPH + H+ (R05068, EC 1.1.1.86). Catalysed by ketol-acid reductoisomerase: CI109_105620.
(9) (R)-2,3-Dihydroxy-3-methylpentanoate <=> (S)-3-Methyl-2-oxopentanoic acid. Reaction R05070.
(10) (S)-3-Methyl-2-oxopentanoic acid <=> L-Isoleucine. L-Isoleucine + 2-Oxoglutarate <=> (S)-3-Methyl-2-oxopentanoic acid + L-Glutamate (R02199, EC 2.6.1.42). Catalysed by branched-chain amino acid aminotransferase: CI109_103223, CI109_107104.

## Lysine biosynthesis, AAA pathway, 2-oxoglutarate => 2-aminoadipate => lysine (module M00030, partly present)
(1) 2-Oxoglutarate + Acetyl-CoA <=> (R)-2-Hydroxybutane-1,2,4-tricarboxylate. Reaction R00271 (CI109_106630), as in step 1 of module M00433.
(2) (R)-2-Hydroxybutane-1,2,4-tricarboxylate <=> (Z)-But-1-ene-1,2,4-tricarboxylate. Reaction R03444 (CI109_105379), as in step 2 of module M00433.
(3) (Z)-But-1-ene-1,2,4-tricarboxylate <=> Homoisocitrate. Reaction R04371 (CI109_106987), as in step 3 of module M00433.
(4) Homoisocitrate <=> 2-Oxoadipate. Reaction R01934 (CI109_103007), as in step 4 of module M00433.
(5) 2-Oxoadipate <=> L-2-Aminoadipate. Reaction R01939.
(6) L-2-Aminoadipate <=> L-2-Aminoadipate adenylate. L-2-Aminoadipate + ATP <=> L-2-Aminoadipate adenylate + Diphosphate (R03098, EC 1.2.1.95). Catalysed by L-2-aminoadipate reductase: CI109_103829 (43585776).
(7) L-2-Aminoadipate adenylate <=> alpha-Aminoadipoyl-S-acyl enzyme. L-2-Aminoadipate adenylate + Holo-Lys2 <=> alpha-Aminoadipoyl-S-acyl enzyme + AMP (R04863, EC 1.2.1.95). Catalysed by L-2-aminoadipate reductase: CI109_103829.
(8) alpha-Aminoadipoyl-S-acyl enzyme <=> L-2-Aminoadipate 6-semialdehyde. alpha-Aminoadipoyl-S-acyl enzyme + NADPH + H+ <=> L-2-Aminoadipate 6-semialdehyde + Holo-Lys2 + NADP+ (R04390, EC 1.2.1.95). Catalysed by L-2-aminoadipate reductase: CI109_103829.
(9) L-2-Aminoadipate 6-semialdehyde <=> N6-(L-1,3-Dicarboxypropyl)-L-lysine. N6-(L-1,3-Dicarboxypropyl)-L-lysine + NADP+ + H2O <=> L-Glutamate + L-2-Aminoadipate 6-semialdehyde + NADPH + H+ (R02315, EC 1.5.1.10). Catalysed by spermidine synthase / saccharopine dehydrogenase (NADP+, L-glutamate-forming): CI109_103729 (43585877).
(10) N6-(L-1,3-Dicarboxypropyl)-L-lysine <=> L-Lysine. N6-(L-1,3-Dicarboxypropyl)-L-lysine + NAD+ + H2O <=> L-Lysine + 2-Oxoglutarate + NADH + H+ (R00715, EC 1.5.1.7). Catalysed by saccharopine dehydrogenase (NAD+, L-lysine forming): CI109_102802 (43590172).

## De novo purine biosynthesis, PRPP + glutamine => IMP (module M00048, partly present)
(1) 5-Phospho-alpha-D-ribose 1-diphosphate + L-Glutamine <=> 5-Phosphoribosylamine. 5-Phosphoribosylamine + Diphosphate + L-Glutamate <=> L-Glutamine + 5-Phospho-alpha-D-ribose 1-diphosphate + H2O (R01072, EC 2.4.2.14). Catalysed by amidophosphoribosyltransferase: CI109_102399 (43588580).
(2) 5-Phosphoribosylamine <=> 5'-Phosphoribosylglycinamide. ATP + 5-Phosphoribosylamine + Glycine <=> ADP + Orthophosphate + 5'-Phosphoribosylglycinamide (R04144, EC 6.3.4.13). Catalysed by phosphoribosylamine--glycine ligase / phosphoribosylformylglycinamidine cyclo-ligase: CI109_103227 (43585718).
(3) 5'-Phosphoribosylglycinamide <=> 5'-Phosphoribosyl-N-formylglycinamide. 10-Formyltetrahydrofolate + 5'-Phosphoribosylglycinamide <=> Tetrahydrofolate + 5'-Phosphoribosyl-N-formylglycinamide (R04325, EC 2.1.2.2). Catalysed by phosphoribosylglycinamide formyltransferase: CI109_102418 (43588561).
(4) 5'-Phosphoribosyl-N-formylglycinamide <=> 2-(Formamido)-N1-(5'-phosphoribosyl)acetamidine. ATP + 5'-Phosphoribosyl-N-formylglycinamide + L-Glutamine + H2O <=> ADP + Orthophosphate + 2-(Formamido)-N1-(5'-phosphoribosyl)acetamidine + L-Glutamate (R04463, EC 6.3.5.3). Catalysed by phosphoribosylformylglycinamidine synthase: CI109_104007 (43589406).
(5) 2-(Formamido)-N1-(5'-phosphoribosyl)acetamidine <=> Aminoimidazole ribotide. ATP + 2-(Formamido)-N1-(5'-phosphoribosyl)acetamidine <=> ADP + Orthophosphate + Aminoimidazole ribotide (R04208, EC 6.3.3.1). Catalysed by phosphoribosylamine--glycine ligase / phosphoribosylformylglycinamidine cyclo-ligase: CI109_103227.
(6) Aminoimidazole ribotide <=> 5-Carboxyamino-1-(5-phospho-D-ribosyl)imidazole. Reaction R07404.
(7) 5-Carboxyamino-1-(5-phospho-D-ribosyl)imidazole <=> 1-(5-Phospho-D-ribosyl)-5-amino-4-imidazolecarboxylate. Reaction R07405.
(8) 1-(5-Phospho-D-ribosyl)-5-amino-4-imidazolecarboxylate <=> 1-(5'-Phosphoribosyl)-5-amino-4-(N-succinocarboxamide)-imidazole. Reaction R04591.
(9) 1-(5'-Phosphoribosyl)-5-amino-4-(N-succinocarboxamide)-imidazole <=> 1-(5'-Phosphoribosyl)-5-amino-4-imidazolecarboxamide. 1-(5'-Phosphoribosyl)-5-amino-4-(N-succinocarboxamide)-imidazole <=> Fumarate + 1-(5'-Phosphoribosyl)-5-amino-4-imidazolecarboxamide (R04559, EC 4.3.2.2). Catalysed by adenylosuccinate lyase: CI109_104763.
(10) 1-(5'-Phosphoribosyl)-5-amino-4-imidazolecarboxamide <=> 1-(5'-Phosphoribosyl)-5-formamido-4-imidazolecarboxamide. 10-Formyltetrahydrofolate + 1-(5'-Phosphoribosyl)-5-amino-4-imidazolecarboxamide <=> Tetrahydrofolate + 1-(5'-Phosphoribosyl)-5-formamido-4-imidazolecarboxamide (R04560, EC 2.1.2.3). Catalysed by phosphoribosylaminoimidazolecarboxamide formyltransferase / IMP cyclohydrolase: CI109_104978 (43591984).
(11) 1-(5'-Phosphoribosyl)-5-formamido-4-imidazolecarboxamide <=> IMP. IMP + H2O <=> 1-(5'-Phosphoribosyl)-5-formamido-4-imidazolecarboxamide (R01127, EC 3.5.4.10). Catalysed by phosphoribosylaminoimidazolecarboxamide formyltransferase / IMP cyclohydrolase: CI109_104978.

## Methionine biosynthesis, aspartate => homoserine => methionine (module M00017, partly present)
(1) L-Aspartate <=> 4-Phospho-L-aspartate. Reaction R00480 (CI109_104174), as in step 1 of module M00018.
(2) 4-Phospho-L-aspartate <=> L-Aspartate 4-semialdehyde. Reaction R02291 (CI109_101793), as in step 2 of module M00018.
(3) L-Aspartate 4-semialdehyde <=> L-Homoserine. Reaction R01773 (CI109_106154), as in step 3 of module M00018. Alternatively: Reaction R01775 (CI109_106154), as in step 3 of module M00018.
(4) L-Homoserine <=> O-Succinyl-L-homoserine. Succinyl-CoA + L-Homoserine <=> CoA + O-Succinyl-L-homoserine (R01777, EC 2.3.1.46). Catalysed by homoserine O-acetyltransferase/O-succinyltransferase: CI109_101553 (43586616).
(5) O-Succinyl-L-homoserine <=> L-Cystathionine. O-Succinyl-L-homoserine + L-Cysteine <=> L-Cystathionine + Succinate (R03260, EC 2.5.1.48). Catalysed by cystathionine gamma-synthase: CI109_101023 (43586792).
(6) From the product of step 3: L-Homoserine <=> O-Phospho-L-homoserine. Reaction R01771 (CI109_103311), as in step 4 of module M00018.
(7) O-Phospho-L-homoserine <=> L-Cystathionine. Reaction R13363.
(8) L-Cystathionine <=> L-Homocysteine. Reaction R01286.
(9) L-Homocysteine <=> L-Methionine. 5-Methyltetrahydropteroyltri-L-glutamate + L-Homocysteine <=> Tetrahydropteroyltri-L-glutamate + L-Methionine (R04405, EC 2.1.1.14). Catalysed by 5-methyltetrahydropteroyltriglutamate--homocysteine methyltransferase: CI109_106833 (43586212).

## Histidine biosynthesis, PRPP => histidine (module M00026, partly present)
(1) 5-Phospho-alpha-D-ribose 1-diphosphate <=> 1-(5-Phospho-D-ribosyl)-ATP. 1-(5-Phospho-D-ribosyl)-ATP + Diphosphate <=> ATP + 5-Phospho-alpha-D-ribose 1-diphosphate (R01071, EC 2.4.2.17). Catalysed by ATP phosphoribosyltransferase: CI109_106560 (43588042).
(2) 1-(5-Phospho-D-ribosyl)-ATP <=> Phosphoribosyl-AMP. 1-(5-Phospho-D-ribosyl)-ATP + H2O <=> Phosphoribosyl-AMP + Diphosphate (R04035, EC 3.6.1.31). Catalysed by phosphoribosyl-ATP pyrophosphohydrolase / phosphoribosyl-AMP cyclohydrolase / histidinol dehydrogenase: CI109_102760 (43590215).
(3) Phosphoribosyl-AMP <=> 5-(5-Phospho-D-ribosylaminoformimino)-1-(5-phosphoribosyl)-imidazole-4-carboxamide. Phosphoribosyl-AMP + H2O <=> 5-(5-Phospho-D-ribosylaminoformimino)-1-(5-phosphoribosyl)-imidazole-4-carboxamide (R04037, EC 3.5.4.19). Catalysed by phosphoribosyl-ATP pyrophosphohydrolase / phosphoribosyl-AMP cyclohydrolase / histidinol dehydrogenase: CI109_102760.
(4) 5-(5-Phospho-D-ribosylaminoformimino)-1-(5-phosphoribosyl)-imidazole-4-carboxamide <=> N-(5'-Phospho-D-1'-ribulosylformimino)-5-amino-1-(5''-phospho-D-ribosyl)-4-imidazolecarboxamide. Reaction R04640.
(5) N-(5'-Phospho-D-1'-ribulosylformimino)-5-amino-1-(5''-phospho-D-ribosyl)-4-imidazolecarboxamide <=> D-erythro-1-(Imidazol-4-yl)glycerol 3-phosphate. N-(5'-Phospho-D-1'-ribulosylformimino)-5-amino-1-(5''-phospho-D-ribosyl)-4-imidazolecarboxamide + L-Glutamine <=> D-erythro-1-(Imidazol-4-yl)glycerol 3-phosphate + 1-(5'-Phosphoribosyl)-5-amino-4-imidazolecarboxamide + L-Glutamate (R04558, EC 4.3.2.10). Catalysed by imidazole glycerol-phosphate synthase: CI109_105013 (43589687).
(6) D-erythro-1-(Imidazol-4-yl)glycerol 3-phosphate <=> 3-(Imidazol-4-yl)-2-oxopropyl phosphate. Reaction R03457.
(7) 3-(Imidazol-4-yl)-2-oxopropyl phosphate <=> L-Histidinol phosphate. L-Histidinol phosphate + 2-Oxoglutarate <=> 3-(Imidazol-4-yl)-2-oxopropyl phosphate + L-Glutamate (R03243, EC 2.6.1.9). Catalysed by histidinol-phosphate aminotransferase: CI109_100351 (43587103).
(8) L-Histidinol phosphate <=> L-Histidinol. Reaction R03013.
(9) L-Histidinol <=> L-Histidinal. L-Histidinol + NAD+ <=> L-Histidinal + NADH + H+ (R03012, EC 1.1.1.23). Catalysed by phosphoribosyl-ATP pyrophosphohydrolase / phosphoribosyl-AMP cyclohydrolase / histidinol dehydrogenase: CI109_102760.
(10) L-Histidinal <=> L-Histidine. L-Histidinal + H2O + NAD+ <=> L-Histidine + NADH + H+ (R01163, EC 1.1.1.23). Catalysed by phosphoribosyl-ATP pyrophosphohydrolase / phosphoribosyl-AMP cyclohydrolase / histidinol dehydrogenase: CI109_102760.

## Lysine degradation, lysine => saccharopine => acetoacetyl-CoA (module M00032, partly present)
(1) L-Lysine <=> N6-(L-1,3-Dicarboxypropyl)-L-lysine. Reaction R00716.
(2) N6-(L-1,3-Dicarboxypropyl)-L-lysine <=> L-2-Aminoadipate 6-semialdehyde. Reaction R02313.
(3) L-2-Aminoadipate 6-semialdehyde <=> L-2-Aminoadipate. L-2-Aminoadipate 6-semialdehyde + NAD+ + H2O <=> L-2-Aminoadipate + NADH + H+ (R03102, EC 1.2.1.31). Catalysed by aldehyde dehydrogenase family 7 member A1: CI109_105040 (43589659). Alternatively: L-2-Aminoadipate 6-semialdehyde + NADP+ + H2O <=> L-2-Aminoadipate + NADPH + H+ (R03103, EC 1.2.1.31). Catalysed by aldehyde dehydrogenase family 7 member A1: CI109_105040.
(4) L-2-Aminoadipate <=> 2-Oxoadipate. Reaction R01939.
(5) 2-Oxoadipate + Enzyme N6-(lipoyl)lysine => [Dihydrolipoyllysine-residue succinyltransferase] S-glutaryldihydrolipoyllysine. Reaction R01940 or R13166 then R13167.
(6) [Dihydrolipoyllysine-residue succinyltransferase] S-glutaryldihydrolipoyllysine => Glutaryl-CoA. Glutaryl-CoA + Enzyme N6-(dihydrolipoyl)lysine <=> CoA + [Dihydrolipoyllysine-residue succinyltransferase] S-glutaryldihydrolipoyllysine (R02571, EC 2.3.1.61). Catalysed by 2-oxoglutarate dehydrogenase E2 component (dihydrolipoamide succinyltransferase): CI109_100176.
Alternative to steps 5-6: 2-Oxoadipate <=> Glutaryl-CoA. 2-Oxoadipate + CoA + NAD+ <=> Glutaryl-CoA + CO2 + NADH + H+ (R01933, EC 1.2.1.-). Catalysed by dihydrolipoyl dehydrogenase: CI109_106545; 2-oxoglutarate dehydrogenase E2 component (dihydrolipoamide succinyltransferase): CI109_100176.
(7) New starting compound: Enzyme N6-(dihydrolipoyl)lysine <=> Enzyme N6-(lipoyl)lysine. Reaction R07618 (CI109_106545), as in step 6 of module M00009.
(8) From the product of step 6: Glutaryl-CoA <=> Crotonoyl-CoA. Glutaryl-CoA + Electron-transferring flavoprotein <=> Crotonoyl-CoA + Reduced electron-transferring flavoprotein + CO2 (R02488, EC 1.3.8.6). Catalysed by glutaryl-CoA dehydrogenase: CI109_104759 (43592289).
(9) Crotonoyl-CoA <=> (S)-3-Hydroxybutanoyl-CoA. Reaction R03026 (CI109_101419), as in step 26 of module M00087.
(10) (S)-3-Hydroxybutanoyl-CoA <=> Acetoacetyl-CoA. Reaction R01975 (CI109_104132), as in step 27 of module M00087.

## Leucine degradation, leucine => acetoacetate + acetyl-CoA (module M00036, partly present)
(1) L-Leucine <=> 4-Methyl-2-oxopentanoate. L-Leucine + 2-Oxoglutarate <=> 4-Methyl-2-oxopentanoate + L-Glutamate (R01090, EC 2.6.1.42). Catalysed by branched-chain amino acid aminotransferase: CI109_103223, CI109_107104.
(2) 4-Methyl-2-oxopentanoate + Enzyme N6-(lipoyl)lysine => [Dihydrolipoyllysine-residue (2-methylpropanoyl)transferase] S-(3-methylbutanoyl)dihydrolipoyllysine. 4-Methyl-2-oxopentanoate + Thiamin diphosphate <=> 3-Methyl-1-hydroxybutyl-ThPP + CO2 (R07601, EC 1.2.4.4). Catalysed by 2-oxoisovalerate dehydrogenase E1 component subunit alpha: CI109_104688 (43590148); 2-oxoisovalerate dehydrogenase E1 component subunit beta: CI109_106321 (43592366). Then: 3-Methyl-1-hydroxybutyl-ThPP + Enzyme N6-(lipoyl)lysine <=> [Dihydrolipoyllysine-residue (2-methylpropanoyl)transferase] S-(3-methylbutanoyl)dihydrolipoyllysine + Thiamin diphosphate (R07602, EC 1.2.4.4). Catalysed by 2-oxoisovalerate dehydrogenase E1 component subunit alpha: CI109_104688; 2-oxoisovalerate dehydrogenase E1 component subunit beta: CI109_106321.
(3) [Dihydrolipoyllysine-residue (2-methylpropanoyl)transferase] S-(3-methylbutanoyl)dihydrolipoyllysine <=> 3-Methylbutanoyl-CoA + Enzyme N6-(dihydrolipoyl)lysine. Reaction R04097.
(4) Enzyme N6-(dihydrolipoyl)lysine <=> Enzyme N6-(lipoyl)lysine. Reaction R07618 (CI109_106545), as in step 6 of module M00009.
(5) From the product of step 3: 3-Methylbutanoyl-CoA <=> 3-Methylcrotonyl-CoA. 3-Methylbutanoyl-CoA + FAD <=> 3-Methylcrotonyl-CoA + FADH2 (R04095, EC 1.3.8.7). Catalysed by acyl-CoA dehydrogenase: CI109_106041.
(6) 3-Methylcrotonyl-CoA <=> 3-Methylglutaconyl-CoA. ATP + 3-Methylcrotonyl-CoA + HCO3- <=> ADP + Orthophosphate + 3-Methylglutaconyl-CoA (R04138, EC 6.4.1.4). Catalysed by 3-methylcrotonyl-CoA carboxylase alpha subunit: CI109_105201 (43587343); 3-methylcrotonyl-CoA carboxylase beta subunit: CI109_101124 (43586894).
(7) 3-Methylglutaconyl-CoA <=> (S)-3-Hydroxy-3-methylglutaryl-CoA. (S)-3-Hydroxy-3-methylglutaryl-CoA <=> 3-Methylglutaconyl-CoA + H2O (R02085, EC 4.2.1.18). Catalysed by methylglutaconyl-CoA hydratase: CI109_101664 (43586513).
(8) (S)-3-Hydroxy-3-methylglutaryl-CoA <=> Acetoacetate. Reaction R01360.

## Photorespiration (module M00532, partly present)
(1) D-Ribulose 1,5-bisphosphate <=> 2-Phosphoglycolate + 3-Phospho-D-glycerate. Reaction R03140.
(2) 2-Phosphoglycolate <=> Glycolate. Reaction R01334.
(3) Glycolate + Oxygen <=> Glyoxylate + Hydrogen peroxide. Reaction R00475.
(4) Hydrogen peroxide => Oxygen. 2 Hydrogen peroxide <=> Oxygen + 2 H2O (R00009, EC 1.11.1.6). Catalysed by catalase: CI109_101132 (43586902), CI109_100695 (43588682), CI109_103902 (43590936).
(5) From the product of step 3: Glyoxylate + L-Glutamate <=> 2-Oxoglutarate + Glycine. Glycine + 2-Oxoglutarate <=> Glyoxylate + L-Glutamate (R00372, EC 2.6.1.44). Catalysed by alanine-glyoxylate transaminase / serine-glyoxylate transaminase / serine-pyruvate transaminase: CI109_101461 (43590453).
Alternative to step 5: Glyoxylate <=> Glycine. L-Alanine + Glyoxylate <=> Pyruvate + Glycine (R00369, EC 2.6.1.44). Catalysed by alanine-glyoxylate transaminase / serine-glyoxylate transaminase / serine-pyruvate transaminase: CI109_101461.
(6) Glycine <=> L-Serine. 5,10-Methylenetetrahydrofolate + Glycine + H2O <=> Tetrahydrofolate + L-Serine (R00945, EC 2.1.2.1). Catalysed by glycine hydroxymethyltransferase: CI109_105964 (43589286).
(7) L-Serine + Glyoxylate <=> Hydroxypyruvate + Glycine (R00588, EC 2.6.1.45). Catalysed by alanine-glyoxylate transaminase / serine-glyoxylate transaminase / serine-pyruvate transaminase: CI109_101461.
(8) Hydroxypyruvate <=> D-Glycerate. D-Glycerate + NAD+ <=> Hydroxypyruvate + NADH + H+ (R01388, EC 1.1.1.81). Catalysed by glyoxylate/hydroxypyruvate reductase: CI109_102195 (43588946). Alternatively: D-Glycerate + NADP+ <=> Hydroxypyruvate + NADPH + H+ (R01392, EC 1.1.1.79, 1.1.1.81). Catalysed by glyoxylate/hydroxypyruvate reductase: CI109_102195.
(9) D-Glycerate <=> 3-Phospho-D-glycerate. Reaction R01514.
(10) From the product of step 7: Glycine <=> Ammonia. Reaction R01221 (CI109_101014, CI109_106545, CI109_102454, CI109_103229), as in step 4 of module M00621.

## Heme biosynthesis, plants and bacteria, glutamate => heme (module M00121, partly present)
(1) L-Glutamate <=> L-Glutamyl-tRNA(Glu). tRNA(Glu) + L-Glutamate + ATP <=> L-Glutamyl-tRNA(Glu) + Diphosphate + AMP (R05578, EC 6.1.1.17). Catalysed by glutamyl-tRNA synthetase: CI109_106941 (43586106), CI109_105713 (43588351).
(2) L-Glutamyl-tRNA(Glu) <=> (S)-4-Amino-5-oxopentanoate. Reaction R04109.
(3) (S)-4-Amino-5-oxopentanoate <=> 5-Aminolevulinate. Reaction R02272.
(4) 5-Aminolevulinate <=> Porphobilinogen. 2 5-Aminolevulinate <=> Porphobilinogen + 2 H2O (R00036, EC 4.2.1.24). Catalysed by porphobilinogen synthase: CI109_101615 (43586561).
(5) Porphobilinogen <=> Hydroxymethylbilane. 4 Porphobilinogen + H2O <=> Hydroxymethylbilane + 4 Ammonia (R00084, EC 2.5.1.61). Catalysed by hydroxymethylbilane synthase: CI109_102300 (43592421).
(6) Hydroxymethylbilane <=> Uroporphyrinogen III. Reaction R03165.
(7) Uroporphyrinogen III <=> Coproporphyrinogen III. Uroporphyrinogen III <=> Coproporphyrinogen III + 4 CO2 (R03197, EC 4.1.1.37). Catalysed by uroporphyrinogen decarboxylase: CI109_100072 (43591246).
(8) Coproporphyrinogen III <=> Protoporphyrinogen IX. Coproporphyrinogen III + Oxygen <=> Protoporphyrinogen IX + 2 CO2 + 2 H2O (R03220, EC 1.3.3.3). Catalysed by coproporphyrinogen III oxidase: CI109_104552 (43590850).
(9) Protoporphyrinogen IX <=> Protoporphyrin. Reaction R03222 or R09489 or R12605.
(10) Protoporphyrin <=> Heme. Protoporphyrin + Fe2+ <=> Heme + 2 H+ (R00310, EC 4.98.1.1). Catalysed by protoporphyrin/coproporphyrin ferrochelatase: CI109_105765 (43588402).

## NAD biosynthesis, tryptophan => quinolinate => NAD (module M00912, partly present)
(1) L-Tryptophan <=> L-Formylkynurenine. L-Tryptophan + Oxygen <=> L-Formylkynurenine (R00678, EC 1.13.11.52). Catalysed by indoleamine 2,3-dioxygenase: CI109_102391 (43588587).
(2) L-Formylkynurenine <=> L-Kynurenine. Reaction R01959.
(3) L-Kynurenine <=> 3-Hydroxy-L-kynurenine. Reaction R01960.
(4) 3-Hydroxy-L-kynurenine <=> 3-Hydroxyanthranilate. 3-Hydroxy-L-kynurenine + H2O <=> 3-Hydroxyanthranilate + L-Alanine (R02668, EC 3.7.1.3). Catalysed by kynureninase: CI109_102435 (43588544).
(5) 3-Hydroxyanthranilate <=> 2-Amino-3-carboxymuconate semialdehyde. 3-Hydroxyanthranilate + Oxygen <=> 2-Amino-3-carboxymuconate semialdehyde (R02665, EC 1.13.11.6). Catalysed by 3-hydroxyanthranilate 3,4-dioxygenase: CI109_100658 (43588719).
(6) 2-Amino-3-carboxymuconate semialdehyde <=> Quinolinate. Quinolinate + H2O <=> 2-Amino-3-carboxymuconate semialdehyde (R04293). Non-enzymatic.
(7) Quinolinate <=> Nicotinate D-ribonucleotide. Nicotinate D-ribonucleotide + Diphosphate + CO2 <=> Quinolinate + 5-Phospho-alpha-D-ribose 1-diphosphate (R03348, EC 2.4.2.19). Catalysed by nicotinate-nucleotide pyrophosphorylase (carboxylating): CI109_102436 (43588543).
(8) Nicotinate D-ribonucleotide <=> Deamino-NAD+. ATP + Nicotinate D-ribonucleotide <=> Diphosphate + Deamino-NAD+ (R03005, EC 2.7.7.1, 2.7.7.18). Catalysed by nicotinamide mononucleotide adenylyltransferase: CI109_105824 (43588461).
